One subsystem of KBase model GCF_000242455.2, a genome-scale metabolic model of Singulisphaera acidiphila DSM 18658: 11 reactions and 8 genes.
The model file names no subsystems; reactions are grouped by the subsystem or pathway that their identifiers have in BiGG, VMH, KEGG or MetaCyc, so a group may be only a fragment of its pathway.

reaction | equation | compartment | EC | gene rule | PMID
CoA:apo-[acyl-carrier-protein] pantetheinephosphotransferase | CoA + apo-ACP <-> Adenosine 3-5-bisphosphate + ACP | cytosol | 2.7.8.-, 2.7.8.7 | SINAC_RS27430 | -
acyl carrier protein synthase, mitochondrial | Adenosine 3-5-bisphosphate + 2 H+ + Phosphopantetheine -> H2O + CoA | cytosol | - | - | -
(R)-Pantoate:NADP+ 2-oxidoreductase | NADP + Pantoate <-> NADPH + H+ + 2-Dehydropantoate | cytosol | 1.1.1.169 | SINAC_RS24440 | -
5,10-Methylenetetrahydrofolate:3-methyl-2-oxobutanoate hydroxymethyltransferase | H2O + 3-Methyl-2-oxobutanoate + 5-10-Methylenetetrahydrofolate <-> Tetrahydrofolate + 2-Dehydropantoate | cytosol | 2.1.2.11 | SINAC_RS14305 | -
2,3-Dihydroxy-3-methylbutanoate:NADP+ oxidoreductase (isomerizing) | NADPH + H+ + ALCTT <-> NADP + 2,3-Dihydroxy-isovalerate | cytosol | 1.1.1.86 | SINAC_RS24440 | -
2,3-Dihydroxy-3-methylbutanoate hydro-lyase | 2,3-Dihydroxy-isovalerate -> H2O + 3-Methyl-2-oxobutanoate | cytosol | 4.2.1.9 | SINAC_RS30880 and SINAC_RS30315 | -
ATP:pantothenate 4'-phosphotransferase | ATP + PAN -> ADP + H+ + 4-phosphopantothenate | cytosol | 2.7.1.33 | - | -
(R)-4'-Phosphopantothenate:L-cysteine ligase | CTP + L-Cysteine + 4-phosphopantothenate -> PPi + CMP + 2 H+ + (R)-4'-Phosphopantothenoyl-L-cysteine | cytosol | 6.3.2.5 | SINAC_RS32305 and SINAC_RS23890 | -
N-[(R)-4'-Phosphopantothenoyl]-L-cysteine carboxy-lyase | H+ + (R)-4'-Phosphopantothenoyl-L-cysteine -> CO2 + Phosphopantetheine | cytosol | 4.1.1.36 | SINAC_RS32305 and SINAC_RS23890 | -
ATP:pantetheine-4'-phosphate adenylyltransferase | ATP + Phosphopantetheine <-> PPi + Dephospho-CoA | cytosol | 2.7.7.3 | SINAC_RS31405 | -
(R)-4'-Phosphopantothenate:L-cysteine ligase | ATP + L-Cysteine + 4-phosphopantothenate -> PPi + AMP + 2 H+ + (R)-4'-Phosphopantothenoyl-L-cysteine | cytosol | 6.3.2.5, 6.3.2.51 | SINAC_RS32305 and SINAC_RS23890 | -

Genes: SINAC_RS32305, SINAC_RS23890, SINAC_RS30880, SINAC_RS30315, SINAC_RS31405, SINAC_RS27430, SINAC_RS24440, SINAC_RS14305

Subsystem: Pantothenate and CoA biosynthesis